Fructose and mannose metabolism in Selenomonas ruminantium subsp. lactilytica (strain NBRC 103574 / TAM6421)
Subsystem of Path2Models BMID000000140357, a genome-scale metabolic model of Selenomonas ruminantium subsp. lactilytica (strain NBRC 103574 / TAM6421). It holds 19 reactions and 25 genes.
The model assigns no subsystems; reactions are grouped by the KEGG pathway of their KEGG reaction, so a group may be only a fragment of its pathway. Arrows are two-way because the pipeline did not curate directions.

1. D-fructose-1,6-bisphosphate D-glyceraldehyde-3-phosphate-lyase (glycerone-phosphate-forming), EC 4.1.2.13
   D-fructofuranose 1,6-bisphosphate(4-) ⇌ D-glyceraldehyde 3-phosphate + glycerone phosphate  (intracellular)
   Genes: SELR_11550

2. D-glyceraldehyde-3-phosphate aldose-ketose-isomerase, EC 5.3.1.1
   glycerone phosphate ⇌ D-glyceraldehyde 3-phosphate  (intracellular)
   Genes: SELR_24170

3. D-Fructose 1-phosphate D-glyceraldehyde-3-phosphate-lyase, EC 4.1.2.13
   D-glyceraldehyde + glycerone phosphate ⇌ D-fructofuranose 1-phosphate(2-)  (intracellular)
   Genes: SELR_11550

4. Protein-N(pai)-phosphohistidine:sugar N(pai)-phosphotransferase, EC 2.7.1.69
   2 H(+) + Protein histidine + D-fructofuranose 1-phosphate(2-) ⇌ beta-D-fructofuranose + Protein N(pi)-phospho-L-histidine  (intracellular)
   Genes: SELR_00420

5. Protein-N(pai)-phosphohistidine:sugar N(pai)-phosphotransferase, EC 2.7.1.69
   2 H(+) + Protein histidine + D-sorbitol-6-phosphate ⇌ D-mannitol + Protein N(pi)-phospho-L-histidine  (intracellular)
   Genes: SELR_21630

6. Protein-N(pai)-phosphohistidine:sugar N(pai)-phosphotransferase, EC 2.7.1.69
   2 H(+) + D-mannopyranose 6-phosphate(2-) + Protein histidine ⇌ D-mannopyranose + Protein N(pi)-phospho-L-histidine  (intracellular)
   Genes: SELR_02490 or SELR_02500 or SELR_02510 or SELR_25620 or SELR_25630 or SELR_25640 or SELR_25650 or SELR_15840

7. Protein-N(pai)-phosphohistidine:sugar N(pai)-phosphotransferase, EC 2.7.1.69
   2 H(+) + D-glucitol 6-phosphate + Protein histidine ⇌ D-glucitol + Protein N(pi)-phospho-L-histidine  (intracellular)
   Genes: SELR_27070

8. ATP:D-mannose 6-phosphotransferase, EC 2.7.1.1, 2.7.1.7
   H(+) + D-mannopyranose 6-phosphate(2-) + ADP ⇌ D-mannopyranose + ATP  (intracellular)
   Genes: SELR_15840 or SELR_02490 or SELR_02500 or SELR_02510 or SELR_25620 or SELR_25630 or SELR_25640 or SELR_25650

9. ATP:D-fructose 6-phosphotransferase, EC 2.7.1.1, 2.7.1.4
   H(+) + ADP + beta-D-fructofuranose 6-phosphate(2-) ⇌ beta-D-fructofuranose + ATP  (intracellular)
   Genes: SELR_15840

10. ATP:D-fructose 1-phosphotransferase, EC 2.7.1.3
   H(+) + ADP + D-fructofuranose 1-phosphate(2-) ⇌ beta-D-fructofuranose + ATP  (intracellular)
   Genes: SELR_00420

11. ATP:D-fructose-1-phosphate 6-phosphotransferase, EC 2.7.1.56
   H(+) + D-fructofuranose 1,6-bisphosphate(4-) + ADP ⇌ ATP + D-fructofuranose 1-phosphate(2-)  (intracellular)
   Genes: SELR_00430

12. L-Fuculose-1-phosphate lactaldehyde-lyase, EC 4.1.2.17
   (S)-lactaldehyde + glycerone phosphate ⇌ L-fuculose 1-phosphate(2-)  (intracellular)
   Genes: SELR_10470

13. ATP:D-fructose-6-phosphate 1-phosphotransferase, EC 2.7.1.11
   H(+) + D-fructofuranose 1,6-bisphosphate(4-) + ADP ⇌ ATP + beta-D-fructofuranose 6-phosphate(2-)  (intracellular)
   Genes: SELR_06670 or SELR_25610 or SELR_28140 or SELR_01150

14. D-Fructose-1,6-bisphosphate 1-phosphohydrolase, EC 3.1.3.11
   H2O + D-fructofuranose 1,6-bisphosphate(4-) ⇌ beta-D-fructofuranose 6-phosphate(2-) + phosphate  (intracellular)
   Genes: SELR_01150 or SELR_06670 or SELR_25610 or SELR_28140

15. D-Mannitol-1-phosphate:NAD+ 5-oxidoreductase, EC 1.1.1.140, 1.1.1.17
   H(+) + NADH(2-) + beta-D-fructofuranose 6-phosphate(2-) ⇌ NAD(+) + D-sorbitol-6-phosphate  (intracellular)
   Genes: SELR_21620

16. D-mannose-6-phosphate aldose-ketose-isomerase, EC 5.3.1.8
   beta-D-fructofuranose 6-phosphate(2-) ⇌ D-mannopyranose 6-phosphate(2-)  (intracellular)
   Genes: SELR_19170 or SELR_23440 or SELR_25690

17. diphosphate:D-fructose-6-phosphate 1-phosphotransferase, EC 2.7.1.90
   H(+) + D-fructofuranose 1,6-bisphosphate(4-) + phosphate ⇌ diphosphate(3-) + beta-D-fructofuranose 6-phosphate(2-)  (intracellular)
   Genes: SELR_01150 or SELR_06670 or SELR_25610 or SELR_28140

18. GDP-L-fucose:NADP+ 4-oxidoreductase (3,5-epimerizing), EC 1.1.1.271
   H(+) + GDP-4-dehydro-6-deoxy-alpha-D-mannose(2-) + NADPH ⇌ GDP-beta-L-fucose(2-) + NADP(+)  (intracellular)
   Genes: SELR_17240

19. GDP-mannose 4,6-hydro-lyase (GDP-4-dehydro-6-deoxy-D-mannose-forming), EC 4.2.1.47
   H2O + GDP-4-dehydro-6-deoxy-alpha-D-mannose(2-) ⇌ GDP-alpha-D-mannose  (intracellular)
   Genes: SELR_17260

Genes: SELR_11550, SELR_24170, SELR_06670, SELR_25610, SELR_28140, SELR_01150, SELR_00420, SELR_21630, SELR_15840, SELR_02490, SELR_02500, SELR_02510, SELR_25620, SELR_25630, SELR_25640, SELR_25650, SELR_21620, SELR_19170, SELR_23440, SELR_25690, SELR_17240, SELR_17260, SELR_27070, SELR_00430, SELR_10470